# Oxidative phosphorylation - Nostoc sp. UHCC 0302
KEGG pathway nosz00190
Organism: Nostoc sp. UHCC 0302 (Prokaryotes > Bacteria > Cyanobacteriota > Nostoc)
Projected from a reference pathway through KEGG orthologs, so not all of it need apply to this organism.
Only part of this genome's gene assignments is listed here.
Class: Metabolism > Energy metabolism

Reactions
  Succinate + Quinone => Fumarate + Hydroquinone. Quinone + Succinate <=> Hydroquinone + Fumarate (R02164, EC 1.3.5.1). Catalysed by succinate dehydrogenase iron-sulfur subunit: WKK05_30225.
  Ubiquinone + NADH + H+ => Ubiquinol + NAD+. Ubiquinone + NADH + H+ + 4 H+ <=> Ubiquinol + NAD+ + 4 H+ (R11945, EC 7.1.1.2). Catalysed by NAD(P)H-quinone oxidoreductase subunit 1: nuoH (WKK05_23120); NAD(P)H-quinone oxidoreductase subunit 3: ndhC (WKK05_33200); NAD(P)H-quinone oxidoreductase subunit 4: ndhD1 (WKK05_33980); NAD(P)H-quinone oxidoreductase subunit 4L: nuoK (WKK05_23135); NAD(P)H-quinone oxidoreductase subunit K: ndhK (WKK05_33205); NAD(P)H-quinone oxidoreductase subunit L: ndhL (WKK05_19305).

Other genes on the map
  ppk1 (WKK05_20220): polyphosphate kinase [K00937; EC 2.7.4.1]
  atpB (WKK05_06700): F-type H+-transporting ATPase subunit a [K02108]
  atpE (WKK05_06695): F-type H+-transporting ATPase subunit c [K02110]
  atpA (WKK05_06675): F-type H+/Na+-transporting ATPase subunit alpha [K02111; EC 7.1.2.2, 7.2.2.1]
  atpD (WKK05_19690): F-type H+/Na+-transporting ATPase subunit beta [K02112; EC 7.1.2.2, 7.2.2.1]
  atpH (WKK05_06680): F-type H+-transporting ATPase subunit delta [K02113]
  atpC (WKK05_19685): F-type H+-transporting ATPase subunit epsilon [K02114]
  WKK05_16415: cytochrome c oxidase subunit II [K02275; EC 7.1.1.9]

Modules complete in this genome
  NAD(P)H:quinone oxidoreductase, chloroplasts and cyanobacteria (M00145)
  Cytochrome c oxidase, prokaryotes (M00155)
  F-type ATPase, prokaryotes and chloroplasts (M00157)
